bin_003 (David-Lee86/min-com-choc): L-proline degradation I
Organism: an organism or community that the file does not name
3 reactions and 2 genes.

reaction | equation | compartment | EC | gene rule | PMID
RXN-14903 | an electron-transfer quinone + L-proline -> an electron-transfer quinol + H+ + (S)-1-pyrroline-5-carboxylate | cytosol | - | (bin_003_contig3_278481_281942_+) or (bin_003_contig3_277798_278481_+) | -
SPONTPRO-RXN: L-glutamate 5-semialdehyde dehydratase (spontaneous) | H+ + H2O + (S)-1-pyrroline-5-carboxylate <-> L-glutamate-5-semialdehyde | cytosol | - | - | -
RXN-14116: L-Glutamate 5-semialdehyde:NAD+ oxidoreductase | L-glutamate-5-semialdehyde + H2O + NAD+ -> L-glutamate + NADH + 2 H+ | cytosol | - | (bin_003_contig3_278481_281942_+) or (bin_003_contig3_277798_278481_+) | -